Leptolyngbya_sp.O-77 (paromita98/RECONSTRUCTION-OF-GENOME-SCALE-METABOLIC-MODEL): caffeine degradation III (bacteria, via demethylation)
Organism: an organism or community that the file does not name
8 reactions and 2 genes.

1. Hypoxanthine:oxygen oxidoreductase, EC 1.17.3.2, 1.1.3.22
   H2O + O2 + HYXN → H2O2 + XAN  (cytosol)
   Genes: NZ_AP017367_1_3898047_3899387 and NZ_AP017367_1_3899423_3901699

2. Xanthine:oxygen oxidoreductase, EC 1.17.3.2, 1.1.3.22
   H2O + O2 + XAN → H2O2 + Urate  (cytosol)
   Genes: NZ_AP017367_1_3898047_3899387 and NZ_AP017367_1_3899423_3901699

3. 1-methylxanthine:oxygen oxidoreductase, EC 1.17.3.2, 1.1.3.22
   H2O + O2 + 1-Methylxanthine → H2O2 + 1-Methyluric acid  (cytosol)
   Genes: NZ_AP017367_1_3898047_3899387 and NZ_AP017367_1_3899423_3901699

4. 1,7-dimethylxanthine:oxygen oxidoreductase, EC 1.17.3.2, 1.1.3.22
   H2O + O2 + Paraxanthine → H2O2 + 1,7-Dimethyluric acid  (cytosol)
   Genes: NZ_AP017367_1_3898047_3899387 and NZ_AP017367_1_3899423_3901699

5. 3,7-dimethylxanthine:oxygen oxidoreductase, EC 1.17.3.2, 1.1.3.22
   H2O + O2 + Theobromine → H2O2 + 3,7-Dimethyluric acid  (cytosol)
   Genes: NZ_AP017367_1_3898047_3899387 and NZ_AP017367_1_3899423_3901699

6. 7-methylxanthine:oxygen oxidoreductase, EC 1.17.3.2, 1.1.3.22
   H2O + O2 + 7-Methylxanthine → H2O2 + 7-Methyluric acid  (cytosol)
   Genes: NZ_AP017367_1_3898047_3899387 and NZ_AP017367_1_3899423_3901699

7. 6-mercaptopurin:oxygen oxidoreductase, EC 1.17.3.2, 1.1.3.22
   2 H2O + 2 O2 + Mercaptopurine → 2 H2O2 + 6-Thiourate  (cytosol)
   Genes: NZ_AP017367_1_3898047_3899387 and NZ_AP017367_1_3899423_3901699

8. 4-imidazolone-5-propanoate:oxygen oxidoreductase, EC 1.17.3.2, 1.1.3.22
   H2O + H+ + O2 + 4-Imidazolone-5-propanoate → H2O2 + Hydantoin-propionate  (cytosol)
   Genes: NZ_AP017367_1_3898047_3899387 and NZ_AP017367_1_3899423_3901699